One subsystem of Path2Models BMID000000140578, a genome-scale metabolic model of Mycobacterium sp. (strain Spyr1): 4 reactions and 18 genes.
The model assigns no subsystems; reactions are grouped by the KEGG pathway of their KEGG reaction, so a group may be only a fragment of its pathway. Arrows are two-way because the pipeline did not curate directions.

1. (R)-3-Hydroxybutanoate:NAD+ oxidoreductase, EC 1.1.1.30
   (R)-3-hydroxybutanoate + NAD(+) <=> H(+) + NADH(2-) + acetoacetate  (intracellular)
   Genes: Mspyr1_46950

2. (S)-3-hydroxy-3-methylglutaryl-CoA acetoacetate-lyase (acetyl-CoA-forming), EC 4.1.3.4
   acetoacetate + acetyl-CoA(4-) <=> (3S)-3-hydroxy-3-methylglutaryl-CoA(5-)  (intracellular)
   Genes: Mspyr1_38650

3. succinyl-CoA:acetoacetate CoA-transferase, EC 2.8.3.5
   acetoacetate + succinyl-CoA(5-) <=> acetoacetyl-CoA(4-) + succinate(2-)  (intracellular)
   Genes: Mspyr1_48270 or Mspyr1_48280

4. Acetyl-CoA:acetyl-CoA C-acetyltransferase, EC 2.3.1.16, 2.3.1.9
   CoA + acetoacetyl-CoA(4-) <=> 2 acetyl-CoA(4-)  (intracellular)
   Genes: Mspyr1_03430 or Mspyr1_08910 or Mspyr1_09200 or Mspyr1_10730 or Mspyr1_11920 or Mspyr1_12690 or Mspyr1_14640 or Mspyr1_17730 or Mspyr1_19320 or Mspyr1_26710 or Mspyr1_37050 or Mspyr1_37170 or Mspyr1_46830 or Mspyr1_48300

Subsystem: Synthesis and degradation of ketone bodies